Generated by homology with MetaCyc database (JunGeng/Microbiota-D3): L-isoleucine biosynthesis II
Organism: Streptococcus mutans UA159
5 reactions and 6 genes.

1. 2,3-dihydroxy-3-methylvalerate hydro-lyase;(R)-2,3-dihydroxy-3-methylpentanoate dehydratase;dihydroxy-acid dehydratase (DIHYDROXYMETVALDEHYDRAT-RXN), EC 4.2.1.9
   (R)-2,3-dihydroxy-3-methylpentanoate -> (S)-3-methyl-2-oxopentanoate + H2O  (system)
   Genes: NP_722414.1

2. (R)-2-methylmalate hydro-lyase (2-methylmaleate-forming) (R-2-METHYLMALATE-DEHYDRATASE-RXN), EC 4.2.1.35
   (R)-citramalate <-> citraconate + H2O  (system)
   Genes: NP_721742.1 or NP_721743.1

3. beta-methyl-D-malate hydro-lyase (2-methylmaleate-forming) (RXN-7744)
   citraconate + H2O -> (2R,3S)-3-methylmalate  (system)
   Genes: NP_721742.1 or NP_721743.1

4. 3-methylmalate dehydrogenase;beta-methyl-D-malate dehydrogenase (RXN-7745)
   (2R,3S)-3-methylmalate + NAD+ -> 2-oxobutanoate + CO2 + NADH  (system)
   Genes: NP_721744.1

5. (S)-2-aceto-2-hydroxybutanoate synthase;acetohydroxybutanoate synthase;pyruvate:2-oxobutanoate acetaldehydetransferase (decarboxylating) (ACETOOHBUTSYN-RXN), EC 2.2.1.6
   2-oxobutanoate + H+ + pyruvate -> (S)-2-aceto-2-hydroxybutanoate + CO2  (system)
   Genes: NP_720696.1 or NP_720697.1